A KEGG organism pathway
Organism: Guyparkeria halophila (Prokaryotes > Bacteria > other Gammaproteobacteria > Guyparkeria) (part 2 of 2)
Projected from a reference pathway through KEGG orthologs, so not all of it need apply to this organism.

## Further reactions
Chorismate <=> Prephenate (R01715, EC 5.4.99.5). Catalysed by chorismate mutase / prephenate dehydratase: pheA (GM160_08345).
Prephenate <=> Phenylpyruvate. Prephenate <=> Phenylpyruvate + H2O + CO2 (R01373, EC 4.2.1.51). Catalysed by chorismate mutase / prephenate dehydratase: pheA.
Phenylpyruvate <=> L-Phenylalanine. L-Phenylalanine + 2-Oxoglutarate <=> Phenylpyruvate + L-Glutamate (R00694, EC 2.6.1.1, 2.6.1.9). Catalysed by aspartate aminotransferase: GM160_10045; histidinol-phosphate aminotransferase: GM160_06810, GM160_08340.
L-Arogenate <=> L-Phenylalanine. L-Arogenate <=> L-Phenylalanine + H2O + CO2 (R00691, EC 4.2.1.51). Catalysed by chorismate mutase / prephenate dehydratase: pheA.
L-Glutamate + L-Cysteine => gamma-L-Glutamyl-L-cysteine. ATP + L-Glutamate + L-Cysteine <=> ADP + Orthophosphate + gamma-L-Glutamyl-L-cysteine (R00894, EC 6.3.2.2). Catalysed by glutamate---cysteine ligase: gshA (GM160_00875).
trans,trans-Farnesyl diphosphate <=> di-trans,poly-cis-Undecaprenyl diphosphate. trans,trans-Farnesyl diphosphate + 8 Isopentenyl diphosphate <=> di-trans,poly-cis-Undecaprenyl diphosphate + 8 Diphosphate (R06447, EC 2.5.1.31). Catalysed by undecaprenyl diphosphate synthase: uppS (GM160_09065).
trans,trans-Farnesyl diphosphate <=> all-trans-Octaprenyl diphosphate. trans,trans-Farnesyl diphosphate + 5 Isopentenyl diphosphate <=> all-trans-Octaprenyl diphosphate + 5 Diphosphate (R09248, EC 2.5.1.90). Catalysed by octaprenyl-diphosphate synthase: GM160_11390.
Acyl-carrier protein + Malonyl-CoA <=> Malonyl-[acyl-carrier protein]. Malonyl-CoA + Acyl-carrier protein <=> CoA + Malonyl-[acyl-carrier protein] (R01626, EC 2.3.1.39). Catalysed by [acyl-carrier-protein] S-malonyltransferase: fabD (GM160_03420).
Acetyl-CoA <=> Malonyl-CoA. ATP + Acetyl-CoA + HCO3- <=> ADP + Orthophosphate + Malonyl-CoA (R00742, EC 6.4.1.2). Catalysed by acetyl-CoA carboxylase, biotin carboxylase subunit: accC (GM160_02820); acetyl-CoA carboxylase carboxyl transferase subunit alpha: GM160_07475; acetyl-CoA carboxylase carboxyl transferase subunit beta: GM160_05400; acetyl-CoA carboxylase biotin carboxyl carrier protein: GM160_02825.
Acetate <=> Acetyl-CoA. ATP + Acetate + CoA <=> AMP + Diphosphate + Acetyl-CoA (R00235, EC 6.2.1.1). Catalysed by acetyl-CoA synthetase: acs (GM160_01700).
Malonyl-CoA <=> Dodecanoyl-[acyl-carrier protein]. Malonyl-CoA + Acetyl-CoA <=> Dodecanoyl-[acyl-carrier protein] (R11671). Catalysed by 3-oxoacyl-[acyl-carrier protein] reductase: fabG (GM160_03425), fabG (GM160_05480); enoyl-[acyl-carrier protein] reductase I: GM160_07965; [acyl-carrier-protein] S-malonyltransferase: fabD.
L-Aspartate <=> Oxaloacetate. L-Aspartate + 2-Oxoglutarate <=> Oxaloacetate + L-Glutamate (R00355, EC 2.6.1.1). Catalysed by aspartate aminotransferase: GM160_10045.
Pyruvate <=> Phosphoenolpyruvate. ATP + Pyruvate + H2O <=> AMP + Phosphoenolpyruvate + Orthophosphate (R00199, EC 2.7.9.2). Catalysed by pyruvate, water dikinase: ppsA (GM160_07060).
Pyruvate <=> Phosphoenolpyruvate. ATP + Pyruvate <=> ADP + Phosphoenolpyruvate (R00200, EC 2.7.1.40). Catalysed by pyruvate kinase: GM160_03805, pyk (GM160_10780).
Pyruvate <=> Acetyl-CoA. Pyruvate + CoA + NAD+ <=> Acetyl-CoA + CO2 + NADH + H+ (R00209, EC 1.2.1.104). Catalysed by pyruvate dehydrogenase E1 component: aceE (GM160_06190); dihydrolipoyl dehydrogenase: lpdA; pyruvate dehydrogenase E2 component (dihydrolipoyllysine-residue acetyltransferase): aceF (GM160_06195).
4-Coumarate <=> 4-Hydroxystyrene. 4-Coumarate <=> 4-Hydroxystyrene + CO2 (R02952, EC 4.1.1.102). Catalysed by flavin prenyltransferase: GM160_10350.
Sinapyl alcohol <=> Syringyl lignin (R03919, EC 1.11.1.21). Catalysed by catalase-peroxidase: katG (GM160_07105).
L-Tyrosine <=> 3-(4-Hydroxyphenyl)pyruvate. L-Tyrosine + 2-Oxoglutarate <=> 3-(4-Hydroxyphenyl)pyruvate + L-Glutamate (R00734, EC 2.6.1.1, 2.6.1.9). Catalysed by aspartate aminotransferase: GM160_10045; histidinol-phosphate aminotransferase: GM160_06810, GM160_08340.
Coniferyl alcohol <=> Guaiacyl lignin (R02596, EC 1.11.1.21). Catalysed by catalase-peroxidase: katG.
4-Coumaryl alcohol <=> p-Hydroxyphenyl lignin (R04007, EC 1.11.1.21). Catalysed by catalase-peroxidase: katG.
Dimethylallyl diphosphate <=> tRNA containing 6-isopentenyladenosine. Dimethylallyl diphosphate + tRNA adenine <=> Diphosphate + tRNA containing 6-isopentenyladenosine (R01122, EC 2.5.1.75). Catalysed by tRNA dimethylallyltransferase: miaA (GM160_09630).
Dimethylallyl diphosphate <=> 1-Hydroxy-2-methyl-2-butenyl 4-diphosphate. Dimethylallyl diphosphate + 2 Oxidized ferredoxin + H2O <=> 1-Hydroxy-2-methyl-2-butenyl 4-diphosphate + 2 Reduced ferredoxin + 2 H+ (R08210, EC 1.17.7.4). Catalysed by 4-hydroxy-3-methylbut-2-en-1-yl diphosphate reductase: ispH.
Menaquinone <=> Menaquinol. Menaquinone + H+ + NADH <=> Menaquinol + NAD+ (R02964, EC 1.6.5.2). Catalysed by NAD(P)H dehydrogenase (quinone): wrbA (GM160_02510), wrbA (GM160_07260).
Phylloquinol <=> Phylloquinone. Phylloquinone + NADH + H+ <=> Phylloquinol + NAD+ (R03816, EC 1.6.5.2). Catalysed by NAD(P)H dehydrogenase (quinone): wrbA.
2-Oxoglutarate <=> Succinyl-CoA. 2-Oxoglutarate + CoA + NAD+ <=> Succinyl-CoA + CO2 + NADH + H+ (R08549, EC 1.2.1.105). Catalysed by dihydrolipoyl dehydrogenase: lpdA.
L-Glutamate <=> 2-Oxoglutarate. 2 L-Glutamate + NADP+ <=> L-Glutamine + 2-Oxoglutarate + NADPH + H+ (R00114, EC 1.4.1.13). Catalysed by glutamate synthase (NADPH) large chain: gltB (GM160_02140); glutamate synthase (NADPH) small chain: GM160_02200.
L-Glutamate <=> L-Glutamyl 5-phosphate. ATP + L-Glutamate <=> ADP + L-Glutamyl 5-phosphate (R00239, EC 2.7.2.11). Catalysed by glutamate 5-kinase: GM160_11005.
L-Glutamate <=> N-Acetyl-L-glutamate. Acetyl-CoA + L-Glutamate <=> CoA + N-Acetyl-L-glutamate (R00259, EC 2.3.1.1). Catalysed by glutamate N-acetyltransferase / amino-acid N-acetyltransferase: argJ (GM160_09525); amino-acid N-acetyltransferase: GM160_03765.
N-Acetyl-L-glutamate <=> N-Acetyl-L-glutamate 5-phosphate. ATP + N-Acetyl-L-glutamate <=> ADP + N-Acetyl-L-glutamate 5-phosphate (R02649, EC 2.7.2.8). Catalysed by acetylglutamate kinase: argB (GM160_11455).
L-Glutamate + L-Aspartate 4-semialdehyde <=> 2-Oxoglutarate + L-2,4-Diaminobutanoate (R06977, EC 2.6.1.76). Catalysed by diaminobutyrate-2-oxoglutarate transaminase: ectB (GM160_03505), GM160_11250.
Uroporphyrinogen I <=> Coproporphyrinogen I. Uroporphyrinogen I <=> Coproporphyrinogen I + 4 CO2 (R04972, EC 4.1.1.37). Catalysed by uroporphyrinogen decarboxylase: hemE.
Coproporphyrinogen III <=> Coproporphyrin III. Coproporphyrinogen III + 3 Oxygen <=> Coproporphyrin III + 3 Hydrogen peroxide (R04178, EC 1.3.3.15). Catalysed by protoporphyrinogen/coproporphyrinogen III oxidase: hemG.
Heme <=> Heme O. Heme + H2O + trans,trans-Farnesyl diphosphate <=> Heme O + Diphosphate (R07411, EC 2.5.1.141). Catalysed by heme o synthase: GM160_07385.
Heme O <=> Heme A. Heme O + H2O + 2 Acceptor <=> Heme A + 2 Reduced acceptor (R07412, EC 1.17.99.9). Catalysed by heme a synthase: GM160_07380.
Heme <=> Biliverdin-IX-delta. Heme + 3 Reduced acceptor + 3 Oxygen <=> Biliverdin-IX-delta + CO + Fe2+ + 3 Acceptor + 3 H2O (R11816, EC 1.14.99.58). Catalysed by heme oxygenase (biliverdin-IX-beta and delta-forming): GM160_03210.
3-Phospho-D-glycerate <=> 3-Phospho-D-glyceroyl phosphate. ATP + 3-Phospho-D-glycerate <=> ADP + 3-Phospho-D-glyceroyl phosphate (R01512, EC 2.7.2.3). Catalysed by phosphoglycerate kinase: pgk (GM160_10785).
3-Phospho-D-glycerate <=> 3-Phosphonooxypyruvate. 3-Phospho-D-glycerate + NAD+ <=> 3-Phosphonooxypyruvate + NADH + H+ (R01513, EC 1.1.1.95). Catalysed by D-3-phosphoglycerate dehydrogenase / 2-oxoglutarate reductase: GM160_08350.
L-Serine <=> Pyruvate. L-Serine <=> Pyruvate + Ammonia (R00220, EC 4.3.1.19). Catalysed by threonine dehydratase: ilvA (GM160_02765).
O-Phospho-L-serine <=> 3-Phosphonooxypyruvate. O-Phospho-L-serine + 2-Oxoglutarate <=> 3-Phosphonooxypyruvate + L-Glutamate (R04173, EC 2.6.1.52). Catalysed by phosphoserine aminotransferase: serC (GM160_08355).
L-Cystathionine <=> L-Homocysteine. L-Cystathionine + H2O <=> L-Homocysteine + Ammonia + Pyruvate (R01286, EC 4.4.1.13). Catalysed by cysteine-S-conjugate beta-lyase: GM160_03165.
L-Homocysteine <=> L-Methionine. 5-Methyltetrahydrofolate + L-Homocysteine <=> Tetrahydrofolate + L-Methionine (R00946, EC 2.1.1.13). Catalysed by 5-methyltetrahydrofolate--homocysteine methyltransferase: metH (GM160_04715).
2-(2'-Methylthio)ethylmalic acid <=> 3-(2'-Methylthio)ethylmalic acid (R08620, EC 4.2.1.170). Catalysed by 3-isopropylmalate/(R)-2-methylmalate dehydratase large subunit: leuC.
2-Oxo-5-methylthiopentanoic acid <=> Homomethionine. 2-Oxo-5-methylthiopentanoic acid + L-Amino acid <=> Homomethionine + 2-Oxo acid (R08622, EC 2.6.1.-). Catalysed by branched-chain amino acid aminotransferase: GM160_10725.
L-Homocysteine <=> L-Methionine. 5-Methyltetrahydropteroyltri-L-glutamate + L-Homocysteine <=> Tetrahydropteroyltri-L-glutamate + L-Methionine (R04405, EC 2.1.1.14). Catalysed by 5-methyltetrahydropteroyltriglutamate--homocysteine methyltransferase: metE (GM160_07025).
D-Glycerate <=> 2-Phospho-D-glycerate. D-Glycerate + ATP <=> 2-Phospho-D-glycerate + ADP (R08572, EC 2.7.1.165). Catalysed by glycerate 2-kinase: GM160_02110.
2-Phospho-D-glycerate <=> Phosphoenolpyruvate. 2-Phospho-D-glycerate <=> Phosphoenolpyruvate + H2O (R00658, EC 4.2.1.11). Catalysed by enolase 1/2/3: GM160_04740.
2-Phospho-D-glycerate <=> 3-Phospho-D-glycerate (R01518, EC 5.4.2.12). Catalysed by 2,3-bisphosphoglycerate-independent phosphoglycerate mutase: GM160_00640.
Ammonia <=> L-Glutamine. L-Glutamine + H2O <=> L-Glutamate + Ammonia (R00256, EC 6.3.5.5). Catalysed by carbamoyl-phosphate synthase large subunit: carB; carbamoyl-phosphate synthase small subunit: carA.
L-Proline <=> (S)-1-Pyrroline-5-carboxylate. L-Proline + NAD+ <=> (S)-1-Pyrroline-5-carboxylate + NADH + H+ (R01248, EC 1.5.1.2). Catalysed by pyrroline-5-carboxylate reductase: GM160_09825.
L-Proline <=> (S)-1-Pyrroline-5-carboxylate. L-Proline + NADP+ <=> (S)-1-Pyrroline-5-carboxylate + NADPH + H+ (R01251, EC 1.5.1.2). Catalysed by pyrroline-5-carboxylate reductase: GM160_09825.
CDP-diacylglycerol <=> Phosphatidylserine. CDP-diacylglycerol + L-Serine <=> CMP + Phosphatidylserine (R01800, EC 2.7.8.8). Catalysed by CDP-diacylglycerol---serine O-phosphatidyltransferase: pssA (GM160_02400).
Phosphatidylserine <=> Phosphatidylethanolamine. Phosphatidylserine <=> Phosphatidylethanolamine + CO2 (R02055, EC 4.1.1.65). Catalysed by phosphatidylserine decarboxylase: psd (GM160_03665).
Phosphatidylethanolamine <=> Phosphatidate. Phosphatidylethanolamine + H2O <=> Ethanolamine + Phosphatidate (R02051, EC 3.1.4.4). Catalysed by phospholipase D1/2: GM160_00320.
Phosphatidate <=> CDP-diacylglycerol. CTP + Phosphatidate <=> Diphosphate + CDP-diacylglycerol (R01799, EC 2.7.7.41). Catalysed by phosphatidate cytidylyltransferase: GM160_09060.
Phosphatidylcholine <=> Phosphatidate. Phosphatidylcholine + H2O <=> Phosphatidate + Choline (R01310, EC 3.1.4.4). Catalysed by phospholipase D1/2: GM160_00320.
Phosphatidate <=> 1-Acyl-sn-glycerol 3-phosphate. Phosphatidate + CoA <=> 1-Acyl-sn-glycerol 3-phosphate + Acyl-CoA (R02241, EC 2.3.1.51). Catalysed by 1-acyl-sn-glycerol-3-phosphate acyltransferase: GM160_09995.
1,2-Diacyl-sn-glycerol <=> Phosphatidate. ATP + 1,2-Diacyl-sn-glycerol <=> ADP + Phosphatidate (R02240, EC 2.7.1.107). Catalysed by diacylglycerol kinase (ATP): GM160_06995.
Phosphatidylcholine <=> (9Z,12Z,15Z)-Octadecatrienoic acid. Phosphatidylcholine + H2O <=> 1-Acyl-sn-glycero-3-phosphocholine + (9Z,12Z,15Z)-Octadecatrienoic acid (R07859, EC 3.1.1.4). Catalysed by phospholipase A1/A2: GM160_01715.
Phosphatidylcholine <=> (9Z,12Z,15Z)-Octadecatrienoic acid. Phosphatidylcholine + H2O <=> 2-Acyl-sn-glycero-3-phosphocholine + (9Z,12Z,15Z)-Octadecatrienoic acid (R07860, EC 3.1.1.32). Catalysed by phospholipase A1/A2: GM160_01715.
ADP <=> ATP. ATP + NDP <=> ADP + Nucleoside triphosphate (R00331, EC 2.7.4.6). Catalysed by nucleoside-diphosphate kinase: GM160_00425.
L-Glutamate 5-semialdehyde <=> L-Glutamyl 5-phosphate. L-Glutamate 5-semialdehyde + Orthophosphate + NADP+ <=> L-Glutamyl 5-phosphate + NADPH + H+ (R03313, EC 1.2.1.41). Catalysed by glutamate-5-semialdehyde dehydrogenase: GM160_07770.
N-Acetyl-L-glutamate 5-semialdehyde <=> N-Acetyl-L-glutamate 5-phosphate. N-Acetyl-L-glutamate 5-semialdehyde + Orthophosphate + NADP+ <=> N-Acetyl-L-glutamate 5-phosphate + NADPH + H+ (R03443, EC 1.2.1.38). Catalysed by N-acetyl-gamma-glutamyl-phosphate reductase: GM160_10920.
S-Adenosylmethioninamine + Putrescine <=> Spermidine. S-Adenosylmethioninamine + Putrescine <=> 5'-Methylthioadenosine + Spermidine (R01920, EC 2.5.1.16). Catalysed by spermidine synthase: speE (GM160_11585).
sn-Glycerol 3-phosphate <=> Glycerone phosphate. sn-Glycerol 3-phosphate + NAD+ <=> Glycerone phosphate + NADH + H+ (R00842, EC 1.1.1.94). Catalysed by glycerol-3-phosphate dehydrogenase (NAD(P)+): GM160_11640.
sn-Glycerol 3-phosphate <=> Glycerone phosphate. sn-Glycerol 3-phosphate + NADP+ <=> Glycerone phosphate + NADPH + H+ (R00844, EC 1.1.1.94). Catalysed by glycerol-3-phosphate dehydrogenase (NAD(P)+): GM160_11640.
sn-Glycerol 3-phosphate <=> 1-Acyl-sn-glycerol 3-phosphate. Acyl phosphate + sn-Glycerol 3-phosphate <=> 1-Acyl-sn-glycerol 3-phosphate + Orthophosphate (R12241, EC 2.3.1.275). Catalysed by acyl phosphate:glycerol-3-phosphate acyltransferase: plsY (GM160_02220).
D-Ribulose 5-phosphate <=> D-Xylulose 5-phosphate (R01529, EC 5.1.3.1). Catalysed by ribulose-phosphate 3-epimerase: GM160_01170.
2-Polyprenyl-6-methoxyphenol <=> 2-Polyprenyl-6-methoxy-1,4-benzoquinone. 2-Polyprenyl-6-methoxyphenol + Oxygen <=> 2-Polyprenyl-6-methoxy-1,4-benzoquinone + H2O (R08773, EC 1.14.13.-). Catalysed by 2-octaprenyl-6-methoxyphenol hydroxylase: GM160_02800.
2-Polyprenyl-6-methoxy-1,4-benzoquinone <=> 2-Polyprenyl-3-methyl-6-methoxy-1,4-benzoquinone. 2-Polyprenyl-6-methoxy-1,4-benzoquinone + S-Adenosyl-L-methionine <=> 2-Polyprenyl-3-methyl-6-methoxy-1,4-benzoquinone + S-Adenosyl-L-homocysteine (R08774). Catalysed by demethylmenaquinone methyltransferase / 2-methoxy-6-polyprenyl-1,4-benzoquinol methylase: ubiE.
2-Polyprenyl-3-methyl-6-methoxy-1,4-benzoquinone <=> 2-Polyprenyl-3-methyl-5-hydroxy-6-methoxy-1,4-benzoquinone. 2-Polyprenyl-3-methyl-6-methoxy-1,4-benzoquinone + Reduced acceptor + Oxygen <=> 2-Polyprenyl-3-methyl-5-hydroxy-6-methoxy-1,4-benzoquinone + Acceptor + H2O (R08775, EC 1.14.13.-). Catalysed by 3-demethoxyubiquinol 3-hydroxylase: GM160_02805.
D-Fructose 1,6-bisphosphate <=> Glycerone phosphate + D-Glyceraldehyde 3-phosphate (R01068, EC 4.1.2.13). Catalysed by fructose-bisphosphate aldolase, class I: GM160_07175; fructose-bisphosphate aldolase, class II: GM160_10775.
D-Glyceraldehyde 3-phosphate <=> Glycerone phosphate (R01015, EC 5.3.1.1). Catalysed by triosephosphate isomerase (TIM): GM160_04760.
D-Glyceraldehyde 3-phosphate <=> 3-Phospho-D-glyceroyl phosphate. D-Glyceraldehyde 3-phosphate + Orthophosphate + NAD+ <=> 3-Phospho-D-glyceroyl phosphate + NADH + H+ (R01061, EC 1.2.1.12). Catalysed by glyceraldehyde 3-phosphate dehydrogenase (phosphorylating): gap (GM160_10790).
D-Glyceraldehyde 3-phosphate + D-Fructose 6-phosphate <=> D-Erythrose 4-phosphate + D-Xylulose 5-phosphate. D-Fructose 6-phosphate + D-Glyceraldehyde 3-phosphate <=> D-Erythrose 4-phosphate + D-Xylulose 5-phosphate (R01067, EC 2.2.1.1). Catalysed by transketolase: tkt (GM160_10795).
D-Glyceraldehyde 3-phosphate + Sedoheptulose 7-phosphate <=> D-Xylulose 5-phosphate + D-Ribose 5-phosphate. Sedoheptulose 7-phosphate + D-Glyceraldehyde 3-phosphate <=> D-Ribose 5-phosphate + D-Xylulose 5-phosphate (R01641, EC 2.2.1.1). Catalysed by transketolase: tkt.
D-Ribose 5-phosphate <=> 5-Phospho-alpha-D-ribose 1-diphosphate. ATP + D-Ribose 5-phosphate <=> AMP + 5-Phospho-alpha-D-ribose 1-diphosphate (R01049, EC 2.7.6.1). Catalysed by ribose-phosphate pyrophosphokinase: GM160_06090.
D-Ribose 5-phosphate <=> D-Ribulose 5-phosphate (R01056, EC 5.3.1.6). Catalysed by ribose 5-phosphate isomerase A: rpiA (GM160_02760).
D-Glyceraldehyde 3-phosphate + Sedoheptulose 7-phosphate <=> D-Erythrose 4-phosphate + D-Fructose 6-phosphate. Sedoheptulose 7-phosphate + D-Glyceraldehyde 3-phosphate <=> D-Erythrose 4-phosphate + D-Fructose 6-phosphate (R08575, EC 2.2.1.2). Catalysed by transaldolase: tal (GM160_11475).
D-Fructose 6-phosphate <=> D-Fructose 1,6-bisphosphate. D-Fructose 1,6-bisphosphate + H2O <=> D-Fructose 6-phosphate + Orthophosphate (R00762, EC 3.1.3.11). Catalysed by fructose-1,6-bisphosphatase I: GM160_01105.
2-Amino-3,7-dideoxy-D-threo-hept-6-ulosonic acid <=> 3-Dehydroquinate. 2-Amino-3,7-dideoxy-D-threo-hept-6-ulosonic acid + H2O + NAD+ <=> 3-Dehydroquinate + Ammonia + NADH + H+ (R08569, EC 1.4.1.24). Catalysed by 3-dehydroquinate synthase II: GM160_10825.
2-Oxoadipate <=> Glutaryl-CoA. 2-Oxoadipate + CoA + NAD+ <=> Glutaryl-CoA + CO2 + NADH + H+ (R01933, EC 1.2.1.-). Catalysed by dihydrolipoyl dehydrogenase: lpdA.
Indole <=> L-Tryptophan. L-Serine + Indole <=> L-Tryptophan + H2O (R00674, EC 4.2.1.20). Catalysed by tryptophan synthase alpha chain: GM160_05395; tryptophan synthase beta chain: trpB.
S-Adenosyl-L-methionine <=> S-Adenosylmethioninamine. S-Adenosyl-L-methionine + H+ <=> S-Adenosylmethioninamine + CO2 (R00178, EC 4.1.1.50). Catalysed by S-adenosylmethionine decarboxylase: speD (GM160_09955).
L-Arginine <=> Agmatine. L-Arginine <=> Agmatine + CO2 (R00566, EC 4.1.1.19). Catalysed by arginine decarboxylase: GM160_05780.
Prephenate <=> 3-(4-Hydroxyphenyl)pyruvate. Prephenate + NAD+ <=> 3-(4-Hydroxyphenyl)pyruvate + CO2 + NADH + H+ (R01728, EC 1.3.1.12). Catalysed by prephenate dehydrogenase: GM160_08335.
Isocitrate <=> Oxalosuccinate. Isocitrate + NADP+ <=> Oxalosuccinate + NADPH + H+ (R01899, EC 1.1.1.42). Catalysed by isocitrate dehydrogenase: GM160_02885.
Oxalosuccinate <=> 2-Oxoglutarate. Oxalosuccinate <=> 2-Oxoglutarate + CO2 (R00268, EC 1.1.1.42). Catalysed by isocitrate dehydrogenase: GM160_02885.
(S)-Malate <=> Fumarate. (S)-Malate <=> Fumarate + H2O (R01082, EC 4.2.1.2). Catalysed by fumarate hydratase, class II: aspA (GM160_09020).
D-Glucose 1-phosphate <=> alpha-D-Glucose 6-phosphate (R00959, EC 5.4.2.2). Catalysed by phosphoglucomutase: GM160_03140.
alpha-D-Glucose 6-phosphate <=> beta-D-Glucose 6-phosphate (R02739, EC 5.1.3.15, 5.3.1.9). Catalysed by glucose-6-phosphate 1-epimerase: GM160_05800; glucose-6-phosphate isomerase: GM160_06530.
beta-D-Glucose 6-phosphate <=> D-Glucono-1,5-lactone 6-phosphate. beta-D-Glucose 6-phosphate + NADP+ <=> D-Glucono-1,5-lactone 6-phosphate + NADPH + H+ (R02736, EC 1.1.1.363, 1.1.1.49). Catalysed by glucose-6-phosphate 1-dehydrogenase: GM160_06535.
D-Glucono-1,5-lactone 6-phosphate <=> 6-Phospho-D-gluconate. D-Glucono-1,5-lactone 6-phosphate + H2O <=> 6-Phospho-D-gluconate (R02035, EC 3.1.1.31). Catalysed by 6-phosphogluconolactonase: pgl (GM160_01565).
6-Phospho-D-gluconate <=> D-Ribulose 5-phosphate. 6-Phospho-D-gluconate + NADP+ <=> D-Ribulose 5-phosphate + CO2 + NADPH + H+ (R01528, EC 1.1.1.44). Catalysed by 6-phosphogluconate dehydrogenase: gnd (GM160_06540).
6-Phospho-D-gluconate <=> D-Ribulose 5-phosphate. 6-Phospho-D-gluconate + NAD+ <=> D-Ribulose 5-phosphate + CO2 + NADH + H+ (R10221, EC 1.1.1.343). Catalysed by 6-phosphogluconate dehydrogenase: gnd.
beta-D-Glucose 6-phosphate <=> D-Glucono-1,5-lactone 6-phosphate. beta-D-Glucose 6-phosphate + NAD+ <=> D-Glucono-1,5-lactone 6-phosphate + NADH + H+ (R10907, EC 1.1.1.363). Catalysed by glucose-6-phosphate 1-dehydrogenase: GM160_06535.
alpha-D-Glucose 6-phosphate <=> beta-D-Fructose 6-phosphate (R02740, EC 5.3.1.9). Catalysed by glucose-6-phosphate isomerase: GM160_06530.
alpha-D-Glucose 6-phosphate <=> D-Fructose 6-phosphate (R13199, EC 5.3.1.9). Catalysed by glucose-6-phosphate isomerase: GM160_06530.
D-Glucose 1-phosphate <=> D-Glucose 6-phosphate (R08639, EC 5.4.2.2). Catalysed by phosphoglucomutase: GM160_03140.
D-Glucose 6-phosphate <=> D-Glucose. ATP + D-Glucose <=> ADP + D-Glucose 6-phosphate (R00299, EC 2.7.1.2). Catalysed by glucokinase: GM160_06950.
D-Glucose 6-phosphate <=> D-Fructose 6-phosphate (R00771, EC 5.3.1.9). Catalysed by glucose-6-phosphate isomerase: GM160_06530.
1D-myo-Inositol 3-phosphate <=> myo-Inositol. 1D-myo-Inositol 3-phosphate + H2O <=> myo-Inositol + Orthophosphate (R01187, EC 3.1.3.25). Catalysed by myo-inositol-1(or 4)-monophosphatase: GM160_00405, GM160_00520.
Starch <=> D-Glucose 1-phosphate. Starch + Orthophosphate <=> Amylose + D-Glucose 1-phosphate (R02111, EC 2.4.1.1). Catalysed by glycogen phosphorylase: glgP (GM160_03565); 4-alpha-glucanotransferase: malQ (GM160_06550).
L-Homoserine <=> O-Succinyl-L-homoserine. Succinyl-CoA + L-Homoserine <=> CoA + O-Succinyl-L-homoserine (R01777, EC 2.3.1.46). Catalysed by homoserine O-acetyltransferase/O-succinyltransferase: GM160_09815.
Succinate <=> Succinyl-CoA. ATP + Succinate + CoA <=> ADP + Orthophosphate + Succinyl-CoA (R00405, EC 6.2.1.5). Catalysed by succinyl-CoA synthetase alpha subunit: sucD (GM160_10845).
L-Threonine <=> 2-Oxobutanoate. L-Threonine <=> 2-Oxobutanoate + Ammonia (R00996, EC 4.3.1.19). Catalysed by threonine dehydratase: ilvA.
Fe-coproporphyrin III <=> Coproporphyrin III. Fe-coproporphyrin III + 2 H+ <=> Coproporphyrin III + Fe2+ (R11329, EC 4.99.1.9). Catalysed by protoporphyrin/coproporphyrin ferrochelatase: GM160_00105.
Aminofructose 6-phosphate <=> Iminoerythrose 4-phosphate. Aminofructose 6-phosphate + D-Ribose 5-phosphate <=> Iminoerythrose 4-phosphate + Sedoheptulose 7-phosphate (R06590, EC 2.2.1.1). Catalysed by transketolase: tkt.
AMP <=> ADP. ATP + AMP <=> 2 ADP (R00127, EC 2.7.4.3). Catalysed by adenylate kinase: GM160_01590.
IMP <=> 1-(5'-Phosphoribosyl)-5-formamido-4-imidazolecarboxamide. IMP + H2O <=> 1-(5'-Phosphoribosyl)-5-formamido-4-imidazolecarboxamide (R01127, EC 3.5.4.10). Catalysed by phosphoribosylaminoimidazolecarboxamide formyltransferase / IMP cyclohydrolase: purH (GM160_00070).
IMP <=> Xanthosine 5'-phosphate. IMP + NAD+ + H2O <=> Xanthosine 5'-phosphate + NADH + H+ (R01130, EC 1.1.1.205). Catalysed by IMP dehydrogenase: guaB (GM160_05155).
Xanthosine 5'-phosphate <=> Xanthine. Xanthosine 5'-phosphate + Diphosphate <=> Xanthine + 5-Phospho-alpha-D-ribose 1-diphosphate (R02142, EC 2.4.2.8). Catalysed by hypoxanthine phosphoribosyltransferase: GM160_08890.
Xanthosine 5'-phosphate <=> Xanthosine. Xanthosine 5'-phosphate + H2O <=> Xanthosine + Orthophosphate (R02719, EC 3.1.3.5). Catalysed by 5'/3'-nucleotidase: surE (GM160_09505).
L-Asparagine <=> L-Aspartate. L-Asparagine + H2O <=> L-Aspartate + Ammonia (R00485, EC 3.5.1.1). Catalysed by L-asparaginase: GM160_02340.
L-Asparagine <=> L-Aspartate. ATP + L-Aspartate + L-Glutamine + H2O <=> AMP + Diphosphate + L-Asparagine + L-Glutamate (R00578, EC 6.3.5.4). Catalysed by asparagine synthase (glutamine-hydrolysing): asnB (GM160_05005), GM160_05105.
5-Phosphoribosylamine <=> 5-Phospho-alpha-D-ribose 1-diphosphate. 5-Phosphoribosylamine + Diphosphate + L-Glutamate <=> L-Glutamine + 5-Phospho-alpha-D-ribose 1-diphosphate + H2O (R01072, EC 2.4.2.14). Catalysed by amidophosphoribosyltransferase: purF (GM160_05420).
L-Leucine <=> 4-Methyl-2-oxopentanoate. L-Leucine + 2-Oxoglutarate <=> 4-Methyl-2-oxopentanoate + L-Glutamate (R01090, EC 2.6.1.42). Catalysed by branched-chain amino acid aminotransferase: GM160_10725.
beta-D-Glucose <=> beta-D-Glucose 6-phosphate. ATP + beta-D-Glucose <=> ADP + beta-D-Glucose 6-phosphate (R01600, EC 2.7.1.2). Catalysed by glucokinase: GM160_06950.
Apo-[acyl-carrier protein] <=> Acyl-carrier protein. CoA + Apo-[acyl-carrier protein] <=> Adenosine 3',5'-bisphosphate + Acyl-carrier protein (R01625, EC 2.7.8.7). Catalysed by holo-[acyl-carrier protein] synthase: GM160_05710.
alpha-D-Glucose <=> alpha-D-Glucose 6-phosphate. ATP + alpha-D-Glucose <=> ADP + alpha-D-Glucose 6-phosphate (R01786, EC 2.7.1.2). Catalysed by glucokinase: GM160_06950.
N-Acetylornithine <=> N-Acetyl-L-glutamate 5-semialdehyde. N-Acetylornithine + 2-Oxoglutarate <=> N-Acetyl-L-glutamate 5-semialdehyde + L-Glutamate (R02283, EC 2.6.1.11). Catalysed by acetylornithine/N-succinyldiaminopimelate aminotransferase: GM160_03750.
5-Phosphoribosylamine <=> 5'-Phosphoribosylglycinamide. ATP + 5-Phosphoribosylamine + Glycine <=> ADP + Orthophosphate + 5'-Phosphoribosylglycinamide (R04144, EC 6.3.4.13). Catalysed by phosphoribosylamine---glycine ligase: purD (GM160_11625).
5'-Phosphoribosylglycinamide <=> 5'-Phosphoribosyl-N-formylglycinamide. 10-Formyltetrahydrofolate + 5'-Phosphoribosylglycinamide <=> Tetrahydrofolate + 5'-Phosphoribosyl-N-formylglycinamide (R04325, EC 2.1.2.2). Catalysed by phosphoribosylglycinamide formyltransferase 1: GM160_07885.
5'-Phosphoribosyl-N-formylglycinamide <=> 2-(Formamido)-N1-(5'-phosphoribosyl)acetamidine. ATP + 5'-Phosphoribosyl-N-formylglycinamide + L-Glutamine + H2O <=> ADP + Orthophosphate + 2-(Formamido)-N1-(5'-phosphoribosyl)acetamidine + L-Glutamate (R04463, EC 6.3.5.3). Catalysed by phosphoribosylformylglycinamidine synthase: purL (GM160_06585).
2-(Formamido)-N1-(5'-phosphoribosyl)acetamidine <=> Aminoimidazole ribotide. ATP + 2-(Formamido)-N1-(5'-phosphoribosyl)acetamidine <=> ADP + Orthophosphate + Aminoimidazole ribotide (R04208, EC 6.3.3.1). Catalysed by phosphoribosylformylglycinamidine cyclo-ligase: purM (GM160_07880).
Aminoimidazole ribotide <=> 5-Carboxyamino-1-(5-phospho-D-ribosyl)imidazole. ATP + Aminoimidazole ribotide + HCO3- <=> ADP + Orthophosphate + 5-Carboxyamino-1-(5-phospho-D-ribosyl)imidazole (R07404, EC 6.3.4.18). Catalysed by 5-(carboxyamino)imidazole ribonucleotide synthase: GM160_11130.
5-Carboxyamino-1-(5-phospho-D-ribosyl)imidazole <=> 1-(5-Phospho-D-ribosyl)-5-amino-4-imidazolecarboxylate (R07405, EC 5.4.99.18). Catalysed by 5-(carboxyamino)imidazole ribonucleotide mutase: purE (GM160_11135).
1-(5-Phospho-D-ribosyl)-5-amino-4-imidazolecarboxylate <=> 1-(5'-Phosphoribosyl)-5-amino-4-(N-succinocarboxamide)-imidazole. ATP + 1-(5-Phospho-D-ribosyl)-5-amino-4-imidazolecarboxylate + L-Aspartate <=> ADP + Orthophosphate + 1-(5'-Phosphoribosyl)-5-amino-4-(N-succinocarboxamide)-imidazole (R04591, EC 6.3.2.6). Catalysed by phosphoribosylaminoimidazole-succinocarboxamide synthase: GM160_09690.
1-(5'-Phosphoribosyl)-5-amino-4-(N-succinocarboxamide)-imidazole <=> 1-(5'-Phosphoribosyl)-5-amino-4-imidazolecarboxamide. 1-(5'-Phosphoribosyl)-5-amino-4-(N-succinocarboxamide)-imidazole <=> Fumarate + 1-(5'-Phosphoribosyl)-5-amino-4-imidazolecarboxamide (R04559, EC 4.3.2.2). Catalysed by adenylosuccinate lyase: purB (GM160_06500).
1-(5'-Phosphoribosyl)-5-amino-4-imidazolecarboxamide <=> 1-(5'-Phosphoribosyl)-5-formamido-4-imidazolecarboxamide. 10-Formyltetrahydrofolate + 1-(5'-Phosphoribosyl)-5-amino-4-imidazolecarboxamide <=> Tetrahydrofolate + 1-(5'-Phosphoribosyl)-5-formamido-4-imidazolecarboxamide (R04560, EC 2.1.2.3). Catalysed by phosphoribosylaminoimidazolecarboxamide formyltransferase / IMP cyclohydrolase: purH.
5'-Phosphoribosylglycinamide <=> 5'-Phosphoribosyl-N-formylglycinamide. Formate + ATP + 5'-Phosphoribosylglycinamide <=> ADP + Orthophosphate + 5'-Phosphoribosyl-N-formylglycinamide (R06974, EC 6.3.1.21). Catalysed by phosphoribosylglycinamide formyltransferase 2: purT (GM160_07140).
2-Octaprenyl-6-methoxy-1,4-benzoquinone <=> 2-Octaprenyl-3-methyl-6-methoxy-1,4-benzoquinone. 2-Octaprenyl-6-methoxy-1,4-benzoquinone + S-Adenosyl-L-methionine <=> 2-Octaprenyl-3-methyl-6-methoxy-1,4-benzoquinone + S-Adenosyl-L-homocysteine (R04990). Catalysed by demethylmenaquinone methyltransferase / 2-methoxy-6-polyprenyl-1,4-benzoquinol methylase: ubiE.
2-Octaprenyl-3-methyl-5-hydroxy-6-methoxy-1,4-benzoquinone <=> Ubiquinone-8. 2-Octaprenyl-3-methyl-5-hydroxy-6-methoxy-1,4-benzoquinone + S-Adenosyl-L-methionine <=> Ubiquinone-8 + S-Adenosyl-L-homocysteine (R05614, EC 2.1.1.64). Catalysed by 2-polyprenyl-6-hydroxyphenyl methylase / 3-demethylubiquinone-9 3-methyltransferase: ubiG.
UDP-glucose <=> D-Glucose 1-phosphate. UTP + D-Glucose 1-phosphate <=> Diphosphate + UDP-glucose (R00289, EC 2.7.7.9). Catalysed by UTP--glucose-1-phosphate uridylyltransferase: galU (GM160_02500).
D-Fructose <=> D-Fructose 6-phosphate. ATP + D-Fructose <=> ADP + D-Fructose 6-phosphate (R00760, EC 2.7.1.4). Catalysed by fructokinase: GM160_07040.
UDP-glucose <=> Sucrose 6'-phosphate. UDP-glucose + D-Fructose 6-phosphate <=> UDP + Sucrose 6'-phosphate (R00766, EC 2.4.1.14). Catalysed by sucrose-phosphate synthase: GM160_01005.
Sucrose <=> D-Fructose. Sucrose + H2O <=> D-Fructose + D-Glucose (R00801, EC 3.2.1.26). Catalysed by beta-fructofuranosidase: GM160_01000.
Prephytoene diphosphate <=> all-trans-Phytoene + Diphosphate (R07270, EC 2.5.1.32). Catalysed by 15-cis-phytoene synthase: GM160_03710.
Enzyme N6-(dihydrolipoyl)lysine + NAD+ <=> Enzyme N6-(lipoyl)lysine + NADH + H+ (R07618, EC 1.8.1.4). Catalysed by dihydrolipoyl dehydrogenase: lpdA.

## Other genes on the map
plsX (GM160_09380): phosphate acyltransferase PlsX [K03621; EC 2.3.1.274]
GM160_08135: iron transporter [K28704; EC 6.3.2.-]
GM160_08140: siderophore biosynthesis PLP-dependent protein [K28705; EC 4.1.1.-]

This pathway is Biosynthesis of secondary metabolites - Guyparkeria halophila.
KEGG pathway ghl01110

## Modules complete in this genome
Valine/isoleucine biosynthesis, pyruvate => valine / 2-oxobutanoate => isoleucine (M00019)
Shikimate pathway, phosphoenolpyruvate + erythrose-4P => chorismate (M00022)
Tryptophan biosynthesis, chorismate => tryptophan (M00023)
Histidine biosynthesis, PRPP => histidine (M00026)
Threonine biosynthesis, aspartate => homoserine => threonine (M00018)
Heme biosynthesis, plants and bacteria, glutamate => heme (M00121)
Leucine biosynthesis, 2-oxoisovalerate => 2-oxoisocaproate (M00432)
Siroheme biosynthesis, glutamyl-tRNA => siroheme (M00846)
